NausubeliERTm2 (maureencarey/paradigm): Reactions with no subsystem
Organism: an organism or community that the file does not name
56 reactions and 20 genes.

1. 4-Methyl-2-oxopentanoate:lipoamide oxidoreductase(decarboxylating and acceptor-2-methylpropanoylating) (4M2OPLOXRD), EC 1.2.4.4
   4-Methyl-2-oxopentanoate + H+ + Lipoamide -> S-(3-Methylbutanoyl)-dihydrolipoamide + CO2  (cytosol)
   Genes: NERG_01969-t26_1-p1

2. Flavodoxin reductase (NADPH) (FLDR), EC 1.19.1.1
   Flavodoxin (oxidized) - obsolete + H+ + NADPH -> Flavodoxin (reduced) - obsolete + NADP+  (cytosol)
   Genes: NERG_00731-t26_1-p1

3. Inorganic diphosphatase (IDPhc)
   H2O + Diphosphate -> 2 Phosphate  (cytosol)
   Genes: NERG_02179-t26_1-p1

4. Inorganic pyrophosphatase (IDPmc)
   H2O + Diphosphate -> 2 Phosphate  (cytosol)
   Genes: NERG_02179-t26_1-p1

5. Fructose-bisphosphate aldolase (FBAhc)
   Beta-D-Fructose 1,6-bisphosphate -> Dihydroxyacetone phosphate + Glyceraldehyde 3-phosphate  (cytosol)
   Genes: NERG_01143-t26_1-p1

6. Glycerol-3-phosphate oxidase (G3POc)
   Dihydroxyacetone phosphate + Hydrogen peroxide -> Glycerol 3-phosphate + O2  (cytosol)
   Genes: NERG_00810-t26_1-p1

7. Sedoheptulose 1,7-bisphosphate D-glyceraldehyde-3-phosphate-lyase (FBA3hic)
   Dihydroxyacetone phosphate + D-Erythrose 4-phosphate -> Sedoheptulose 1,7-bisphosphate  (cytosol)
   Genes: NERG_01143-t26_1-p1

8. Glycerol-3-phosphate dehydrogenase [NAD(P)] (G3PD2_1c)
   Dihydroxyacetone phosphate + H+ + NADPH -> Glycerol 3-phosphate + NADP+  (cytosol)
   Genes: NERG_01917-t26_1-p1

9. Pyruvate dehydrogenase (lipoamide), chloroplast irreversible (PDHam2hic)
   2-(alpha-Hydroxyethyl)thiamine diphosphate + Lipoamide -> S-Acetyldihydrolipoamide + Thiamine diphosphate  (cytosol)
   Genes: NERG_01664-t26_1-p1

10. 3-methyl-2-oxobutanoate dehydrogenase, 4-Methyl-2-oxopentanoate transforming (MOD_4mopc)
   4-Methyl-2-oxopentanoate + H+ + Thiamine diphosphate -> 3-Methyl-1-hydroxybutyl-ThPP + CO2  (cytosol)
   Genes: NERG_01664-t26_1-p1 and NERG_01969-t26_1-p1

11. 3-methyl-2-oxobutanoate dehydrogenase, 3-Methyl-1-hydroxybutyl-ThPP transforming (MOD_3mhtppc)
   3-Methyl-1-hydroxybutyl-ThPP + Lipoamide -> S-(3-Methylbutanoyl)-dihydrolipoamide + Thiamine diphosphate  (cytosol)
   Genes: NERG_01664-t26_1-p1 and NERG_01969-t26_1-p1

12. 3-methyl-2-oxobutanoate dehydrogenase (MODc)
   3-Methyl-2-oxobutanoate + H+ + Thiamine diphosphate -> 2-Methyl-1-hydroxypropyl-ThPP + CO2  (cytosol)
   Genes: NERG_01664-t26_1-p1 and NERG_01969-t26_1-p1

13. 3-methyl-2-oxobutanoate dehydrogenase, 2-Methyl-1-hydroxypropyl-ThPP transforming (MOD_2mhopc)
   2-Methyl-1-hydroxypropyl-ThPP + Lipoamide -> S-(2-Methylpropanoyl)-dihydrolipoamide + Thiamine diphosphate  (cytosol)
   Genes: NERG_01664-t26_1-p1 and NERG_01969-t26_1-p1

14. 3-methyl-2-oxobutanoate dehydrogenase, 3-Methyl-2-oxopentanoate transforming (MOD_3mopc)
   (S)-3-Methyl-2-oxopentanoate + H+ + Thiamine diphosphate -> 2-Methyl-1-hydroxybutyl-ThPP + CO2  (cytosol)
   Genes: NERG_01664-t26_1-p1 and NERG_01969-t26_1-p1

15. 3-methyl-2-oxobutanoate dehydrogenase, 2-Methyl-1-hydroxybutyl-ThPP transforming (MOD_2mbdhlc)
   2-Methyl-1-hydroxybutyl-ThPP + Lipoamide -> S-(2-Methylbutanoyl)-dihydrolipoamide + Thiamine diphosphate  (cytosol)
   Genes: NERG_01664-t26_1-p1 and NERG_01969-t26_1-p1

16. Pyruvate dehydrogenase (lipoamide), mitochondrial irreversible (PDHam2mic)
   2-(alpha-Hydroxyethyl)thiamine diphosphate + Lipoamide -> S-Acetyldihydrolipoamide + Thiamine diphosphate  (cytosol)
   Genes: (NERG_01664-t26_1-p1 and NERG_01969-t26_1-p1) or NERG_01969-t26_1-p1

17. Methylcrotonoyl-coa carboxylase (MCTCc)
   3-Methylbut-2-enoyl-CoA + ATP + Bicarbonate -> 3-Methylglutaconyl-CoA + ADP + Phosphate  (cytosol)
   Genes: NERG_02227-t26_1-p1

18. Dolichyl phosphate mannose  protein mannosyltransferase  endoplasmic reticular (DOLPMMerc)
   Dolichyl phosphate D mannose -> Dolichol phosphate C15H27O4P + H+ + Mannan  (cytosol)
   Genes: (NERG_00340-t26_1-p1 and NERG_00340-t26_1-p1) or NERG_00340-t26_1-p1

19. Alpha-carotene hydroxylase (alpha-cryptoxanthin forming) (CHYA2c)
   Alpha-Carotene + H+ + NADPH + O2 -> Alpha-Cryptoxanthin + H2O + NADP+  (cytosol)
   Genes: NERG_02227-t26_1-p1

20. ATP:GDP phosphotransferase, mitochondria (ATGDmc)
   ATP + GDP + H+ -> ADP + GTP  (cytosol)
   Genes: NERG_01480-t26_1-p1

21. Heme O monooxygenase  mitochondrial (HEMEOMOmc)
   Heme O C49H56FeN4O5 + NADH + O2 -> H2O + Heme A C49H55FeN4O6 + NAD+  (cytosol)
   Genes: NERG_00278-t26_1-p1 and NERG_01606-t26_1-p1

22. Zeinoxanthin hydroxylase (ZHYc)
   H+ + NADPH + O2 + Zeinoxanthin -> H2O + Lutein + NADP+  (cytosol)
   Genes: NERG_02227-t26_1-p1

23. Methionine adenosyltransferase, mitochondria (MATmc)
   ATP + H2O + L-Methionine -> S-Adenosyl-L-methionine + H+ + Phosphate + Diphosphate  (cytosol)
   Genes: NERG_02520-t26_1-p1

24. OHPHM6n (OHPHM6nc)
   2-Octaprenyl-6-hydroxyphenol (5 repeating units) + S-Adenosyl-L-methionine -> 2-Octaprenyl-6-methoxyphenol (5 repeating units) + S-Adenosyl-L-homocysteine + H+  (cytosol)
   Genes: NERG_00241-t26_1-p1

25. ATP:dGDP phosphotransferase, mitochondria (ATDGDmc)
   ATP + DGDP + H+ -> ADP + DGTP  (cytosol)
   Genes: NERG_01480-t26_1-p1

26. Glycolipid 1 2 alpha D mannosyltransferase  Golgi apparatus (G12MT1gc)
   GDP-D-mannose + alpha D mannosyl 2 beta D mannosyl diacetylchitobiosyldiphosphodolichol -> GDP + H+ + alpha D mannosyl 3 beta D mannosyl diacetylchitodiphosphodolichol  (cytosol)
   Genes: NERG_00209-t26_1-p1

27. Glycolipid 1 2 alpha D mannosyltransferase  Golgi apparatus (G12MT2gc)
   GDP-D-mannose + alpha D mannosyl 3 beta D mannosyl diacetylchitodiphosphodolichol -> GDP + H+ + alpha D Mannosyl 4 beta D mannosyl diacetylchitobiosyldiphosphodolichol  (cytosol)
   Genes: NERG_00209-t26_1-p1

28. Glycolate dehydrogenase (GCLDHc)
   Oxidized ferredoxin + Glycolate -> Reduced ferredoxin + Glyoxylate  (cytosol)
   Genes: NERG_00278-t26_1-p1

29. 5 aminolevulinate synthase (ALASmc)
   Glycine + H+ + Succinyl-CoA -> 5-Amino-4-oxopentanoate + CO2 + CoA  (cytosol)
   Genes: NERG_01919-t26_1-p1

30. Acetyl-CoA:glycine C-acetyltransferase (GLYATxc)
   Acetyl-CoA + Glycine -> L-2-Amino-3-oxobutanoate + CoA + H+  (cytosol)
   Genes: NERG_00099-t26_1-p1

31. Deoxyhypusine synthase  cytosolicmitochondrial (DXHPScmc)
   H2O + Ubiquinone 6 + Spermidine -> 1 3 Diaminopropane + 4-Aminobutanal + Ubiquinol 6  (cytosol)
   Genes: NERG_00629-t26_1-p1

32. Fructose-bisphosphate aldolase, flagellar (FBAfc)
   Beta-D-Fructose 1,6-bisphosphate -> Dihydroxyacetone phosphate + Glyceraldehyde 3-phosphate  (cytosol)
   Genes: NERG_01143-t26_1-p1

33. Fructose-bisphosphate aldolase, mitochondria (FBAmc)
   Beta-D-Fructose 1,6-bisphosphate -> Dihydroxyacetone phosphate + Glyceraldehyde 3-phosphate  (cytosol)
   Genes: NERG_01143-t26_1-p1

34. generic_biomass
   0.1364 L-Alanine + 0.1349 L-Arginine + 0.6245 L-Asparagine + 0.2994 L-Aspartate + 60.01 ATP + 0.0674 L-Cysteine + 0.1353 L-Glutamine + 0.3505 L-Glutamate + 0.1827 Glycine + 0.1063 L-Histidine + 0.3566 L-Isoleucine + 0.3405 L-Leucine + 0.5124 L-Lysine + 0.1019 L-Methionine + 0.1823 L-Phenylalanine + 0.1085 L-Proline + 0.3055 L-Serine + 0.2045 L-Threonine + 0.02095 L-Tryptophan + 0.1379 L-Tyrosine + 0.203 L-Valine -> 59.81 ADP + biomass + 59.81 H+ + 59.806 Phosphate  (cytosol)

35. protein aggregate reaction for biomass (protein_biomass)
   0.1364 L-Alanyl-tRNA(Ala) + 0.1349 L-Arginyl-tRNA(Arg) + 0.6245 L-Asparaginyl-tRNA(Asn) + 0.2994 L-Aspartyl-tRNA(Asp) + 0.0674 L-Cysteinyl-tRNA(Cys) + 0.1 N Formylmethionyl tRNA + 0.1353 L-Glutaminyl-tRNA(Gln) + 0.3505 L-Glutamyl-tRNA(Glu) + 0.1827 Glycyl-tRNA(Gly) + 0.1063 L-Histidyl-tRNA(His) + 0.3566 L-Isoleucyl-tRNA(Ile) + 0.3405 L-Leucyl-tRNA(Leu) + 0.5124 L-Lysine-tRNA (Lys) + 0.1019 L-Methionyl-tRNA (Met) + 0.1823 L-Phenylalanyl-tRNA(Phe) + 0.1085 L-Prolyl-tRNA(Pro) + 0.3055 L-Seryl-tRNA(Ser) + 0.2045 L-Threonyl-tRNA(Thr) + 0.02095 L-Tryptophanyl-tRNA(Trp) + 0.1379 L-Tyrosyl-tRNA(Tyr) + 0.203 L-Valyl-tRNA(Val) -> protein  (cytosol)

36. dgl_prod3
   1 2 Diacyl sn glycerol ditetradecanoyl n C140 -> diacyl - phosphatidylglycerol (total)  (cytosol)

37. lipid aggregate reaction for biomass (lipid_biomass)
   0.2 acyl - phosphatidylglycerol (total) + 4 diacyl - phosphatidylglycerol (total) + 35 Phosphatidylcholine (total) + 18 Phosphatidylethanolamine (total) + 1.5 Phosphatidylglycerol (total) + 4.25 Phosphatidylinositol (total) + 0.519 holesterol + 14 Sphingomyelin (generic) + 1.5 triacylglycerols (total) -> lipid  (cytosol)

38. dgl_prod6
   1 2 Diacyl sn glycerol dihexadec 9 enoyl n C161 -> diacyl - phosphatidylglycerol (total)  (cytosol)

39. dgl_prod8
   1 2 Diacyl sn glycerol dioctadec 11 enoyl n C181 -> diacyl - phosphatidylglycerol (total)  (cytosol)

40. dgl_prod7
   1 2 Diacyl sn glycerol dioctadecanoyl n C180 -> diacyl - phosphatidylglycerol (total)  (cytosol)

41. dgl_prod1
   diacylglycerols (total) -> diacyl - phosphatidylglycerol (total)  (cytosol)

42. dgl_prod4
   1 2 Diacyl sn glycerol ditetradec 7 enoyl n C141 -> diacyl - phosphatidylglycerol (total)  (cytosol)

43. dgl_prod5
   1 2 Diacyl sn glycerol dihexadecanoyl n C160 -> diacyl - phosphatidylglycerol (total)  (cytosol)

44. dgl_prod2
   1 2 Diacyl sn glycerol didodecanoyl n C120 -> diacyl - phosphatidylglycerol (total)  (cytosol)

45. 1-octadecanoyl-sn-glycerol 3-phosphate O-acyltransferase ((9Z)-C18:1) (ACP substrate) (AGPAT1801819Zhc)
   1-octadecanoyl-sn-glycerol 3-phosphate + Cis-octadec-9-enoyl-[acyl-carrier protein] ((9Z)-n-C18:1) -> Acyl carrier protein + 1-octadecanoyl,2-(9Z)-octadecenoyl-sn-glycerol 3-phosphate  (cytosol)
   Genes: NERG_00224-t26_1-p1

46. Long-chain-fatty-acid-[acyl-carrier-protein] ligase (18:1(11Z)) (AACPS5_1c)
   Acyl carrier protein + ATP + Octadecenoate (n-C18:1) -> AMP + H+ + Cis-octadec-11-enoyl-[acyl-carrier protein] (n-C18:1) + Diphosphate  (cytosol)
   Genes: NERG_02008-t26_1-p1

47. 1-octadec-9-enoyl-sn-glycerol 3-phosphateO-acyltransferase ((11Z)-C18:1) (ACP substrate) (AGPAT1819Z18111Zhc)
   1-octadec-9-enoyl-sn-glycerol 3-phosphate + Cis-octadec-11-enoyl-[acyl-carrier protein] (n-C18:1) -> Acyl carrier protein + 1-(9Z)-octadecenoyl,2-(11Z)-octadecenoyl-sn-glycerol 3-phosphate  (cytosol)
   Genes: NERG_00224-t26_1-p1

48. Long-chain-fatty-acid-[acyl-carrier-protein] ligase (18:1(9Z)) (AACP1819ZSc)
   Acyl carrier protein + ATP + Octadecenoate (18:1(9Z)) -> AMP + H+ + Cis-octadec-9-enoyl-[acyl-carrier protein] ((9Z)-n-C18:1) + Diphosphate  (cytosol)
   Genes: NERG_02008-t26_1-p1

49. 1-octadec-9-enoyl-sn-glycerol 3-phosphateO-acyltransferase ((9Z)-C18:1) (ACP substrate) (AGPAT1819Z1819Zhc)
   1-octadec-9-enoyl-sn-glycerol 3-phosphate + Cis-octadec-9-enoyl-[acyl-carrier protein] ((9Z)-n-C18:1) -> Acyl carrier protein + 1,2-di-(9Z)-octadecenoyl-sn-glycerol 3-phosphate  (cytosol)
   Genes: NERG_00224-t26_1-p1

50. Long-chain-fatty-acid-[acyl-carrier-protein] ligase (18:0) (AACPS6_1c)
   Acyl carrier protein + ATP + Octadecanoate (n-C18:0) -> AMP + H+ + Octadecanoyl-ACP (n-C18:0ACP) + Diphosphate  (cytosol)
   Genes: NERG_02008-t26_1-p1

51. Long-chain-fatty-acid-[acyl-carrier-protein] ligase (14:0) (AACPS1_1c)
   Acyl carrier protein + ATP + Tetradecanoate (n-C14:0) -> AMP + H+ + Myristoyl-ACP (n-C14:0ACP) + Diphosphate  (cytosol)
   Genes: NERG_02008-t26_1-p1

52. Long-chain-fatty-acid-[acyl-carrier-protein] ligase (16:0) (AACPS3_1c)
   Acyl carrier protein + ATP + Hexadecanoate (n-C16:0) -> AMP + H+ + Palmitoyl-ACP (n-C16:0ACP) + Diphosphate  (cytosol)
   Genes: NERG_02008-t26_1-p1

53. 1-octadec-11-enoyl-sn-glycerol 3-phosphate O-acyltransferase (n-C16:0) (ACP substrate) (AGPAT18111Z160hc)
   1-octadec-11-enoyl-sn-glycerol 3-phosphate + Palmitoyl-ACP (n-C16:0ACP) -> Acyl carrier protein + 1-(11Z)-octadecenoyl,2-hexadecanoyl-sn-glycerol 3-phosphate  (cytosol)
   Genes: NERG_00224-t26_1-p1

54. Long-chain-fatty-acid-[acyl-carrier-protein] ligase (16:1(9Z)) (AACPS4_1c)
   Acyl carrier protein + ATP + Hexadecenoate (n-C16:1) -> AMP + H+ + Cis-hexadec-9-enoyl-[acyl-carrier protein] (n-C16:1) + Diphosphate  (cytosol)
   Genes: NERG_02008-t26_1-p1

55. 1-hexadecanoyl-sn-glycerol 3-phosphate O-acyltransferase ((9Z)-C18:1) (ACP substrate) (AGPAT1601819Zhc)
   1-hexadecanoyl-sn-glycerol 3-phosphate + Cis-octadec-9-enoyl-[acyl-carrier protein] ((9Z)-n-C18:1) -> Acyl carrier protein + 1-hexadecanoyl,2-(9Z)-octadecenoyl-sn-glycerol 3-phosphate  (cytosol)
   Genes: NERG_00224-t26_1-p1

56. 1-octadec-11-enoyl-sn-glycerol 3-phosphate O-acyltransferase ((9Z)-C18:1) (ACP substrate) (AGPAT18111Z1819Zhc)
   1-octadec-11-enoyl-sn-glycerol 3-phosphate + Cis-octadec-9-enoyl-[acyl-carrier protein] ((9Z)-n-C18:1) -> Acyl carrier protein + 1-(11Z)-octadecenoyl,2-(9Z)-octadecenoyl-sn-glycerol 3-phosphate  (cytosol)
   Genes: NERG_00224-t26_1-p1